One subsystem of Holdemania_filiformis_VPI_J1_31B_1_DSM_12042 (opencobra/cobratoolbox), a genome-scale metabolic model of Holdemania filiformis: 60 reactions and 32 genes.

1. adenylate kinase, EC 2.7.4.3
   ATP + AMP <-> 2 ADP  (cytosol)
   Genes: 545696.5.peg.1169

2. adentylate kinase (GTP), EC 2.7.4.10, 2.7.4.4
   AMP + GTP <-> ADP + GDP  (cytosol)
   Genes: 545696.5.peg.1169

3. adenylate cyclase, EC 4.6.1.1
   ATP -> Diphosphate + 3',5'-cyclic AMP(1-)  (cytosol)
   Genes: 545696.5.peg.2413

4. ADPribose diphosphatase, EC 3.6.1.13
   H2O + ADPribose -> 2 H+ + AMP + alpha-D-Ribose 5-phosphate  (cytosol)
   Genes: 545696.5.peg.2207 or 545696.5.peg.891

5. adenylosuccinate synthase, EC 6.3.4.4
   GTP + L-aspartate(1-) + IMP -> 2 H+ + phosphate + GDP + N6-(1,2-Dicarboxyethyl)-AMP  (cytosol)
   Genes: 545696.5.peg.2825

6. 3',5'-bisphosphate nucleotidase, EC 3.1.3.7, 3.1.3.97
   H2O + adenosine 3',5'-bismonophosphate(4-) -> phosphate + AMP  (cytosol)

7. ATPcytidine 5-phosphotransferase, EC 2.7.1.213, 2.7.1.48
   ATP + Cytidine -> H+ + ADP + CMP  (cytosol)
   Genes: 545696.5.peg.1991 or 545696.5.peg.2859

8. cytidine kinase (GTP), EC 2.7.1.213, 2.7.1.48
   GTP + Cytidine -> H+ + GDP + CMP  (cytosol)
   Genes: 545696.5.peg.1991 or 545696.5.peg.2859

9. cytidylate kinase (CMP), EC 2.7.4.14, 2.7.4.25
   ATP + CMP <-> ADP + CDP  (cytosol)
   Genes: 545696.5.peg.1463 or 545696.5.peg.3115 or 545696.5.peg.3372

10. adenylate kinase (CTP)
   AMP + CTP <-> ADP + CDP  (cytosol)
   Genes: 545696.5.peg.1169

11. nucleoside-diphosphate kinase (ATP:CDP), EC 2.7.4.6
   ATP + CDP <-> ADP + CTP  (cytosol)

12. dCTP deaminase, EC 3.5.4.13
   H+ + H2O + CTP -> Ammonium + UTP  (cytosol)
   Genes: 545696.5.peg.1402

13. CTP synthase (NH3), EC 6.3.4.2
   ATP + Ammonium + UTP -> 2 H+ + phosphate + ADP + CTP  (cytosol)
   Genes: 545696.5.peg.237

14. ribonucleoside-triphosphate reductase (CTP), EC 1.17.4.2
   CTP + Reduced thioredoxin -> H2O + dCTP + Oxidized thioredoxin  (cytosol)
   Genes: 545696.5.peg.2177 or 545696.5.peg.3392

15. adenylate kinase (dCTP)
   AMP + dCTP <-> ADP + dCDP  (cytosol)
   Genes: 545696.5.peg.1169

16. cytidylate kinase (dCMP), EC 2.7.4.13, 2.7.4.14, 2.7.4.25
   ATP + dCMP <-> ADP + dCDP  (cytosol)
   Genes: 545696.5.peg.1463 or 545696.5.peg.3115 or 545696.5.peg.3372

17. nucleoside-diphosphate kinase (ATP:dCDP), EC 2.7.4.6
   ATP + dCDP <-> ADP + dCTP  (cytosol)

18. dCTP deaminase, EC 3.5.4.13
   H+ + H2O + dCTP -> Ammonium + dUTP  (cytosol)
   Genes: 545696.5.peg.1402

19. adenylate kinase (dUTP)
   AMP + dUTP <-> ADP + dUDP  (cytosol)
   Genes: 545696.5.peg.1169

20. Nucleoside-diphosphate kinase (ATP:dUDP), EC 2.7.4.6
   ATP + dUDP <-> ADP + dUTP  (cytosol)

21. ATP:dUMP phosphotransferase
   ATP + dUMP <-> ADP + dUDP  (cytosol)
   Genes: 545696.5.peg.2501

22. UTPcytidine 5-phosphotransferase
   UTP + Cytidine -> H+ + CMP + UDP  (cytosol)
   Genes: 545696.5.peg.1991 or 545696.5.peg.2859

23. nucleoside-diphosphate kinase (ATP:UDP), EC 2.7.4.6
   ATP + UDP <-> ADP + UTP  (cytosol)

24. ribonucleoside-triphosphate reductase (UTP), EC 1.17.4.2
   UTP + Reduced thioredoxin -> H2O + dUTP + Oxidized thioredoxin  (cytosol)
   Genes: 545696.5.peg.2177 or 545696.5.peg.3392

25. Uridine triphosphate:AMP phosphotransferase
   AMP + UTP <-> ADP + UDP  (cytosol)
   Genes: 545696.5.peg.1169

26. ribonucleoside-diphosphate reductase (CDP), EC 1.17.4.1
   CDP + Reduced thioredoxin -> H2O + dCDP + Oxidized thioredoxin  (cytosol)
   Genes: 545696.5.peg.603 and 545696.5.peg.604

27. Deoxyadenosine deaminase, EC 3.5.4.4
   H+ + H2O + 2-deoxyadenosine -> Ammonium + Deoxyinosine  (cytosol)
   Genes: 545696.5.peg.1219 or 545696.5.peg.3375

28. deoxyguanylate kinase (dGMP:ATP), EC 2.7.4.12, 2.7.4.13, 2.7.4.8
   ATP + dGMP <-> ADP + dGDP  (cytosol)
   Genes: 545696.5.peg.2574 or 545696.5.peg.29

29. adenylate kinase (dGTP)
   AMP + dGTP <-> ADP + dGDP  (cytosol)
   Genes: 545696.5.peg.1169

30. Nucleoside-diphosphate kinase (ATP:dGDP), EC 2.7.4.6
   ATP + dGDP <-> ADP + dGTP  (cytosol)

31. Nucleoside triphosphate tripolyhydrolase, EC 3.1.5.1
   H2O + dGTP -> triphosphate(5-) + Deoxyguanosine  (cytosol)
   Genes: 545696.5.peg.1013 or 545696.5.peg.1114

32. adenylate kinase (Inorganic triphosphate), EC 2.7.4.3
   AMP + triphosphate(5-) <-> ADP + Diphosphate  (cytosol)
   Genes: 545696.5.peg.1169

33. deoxyuridine kinase (ATP:Deoxyuridine), EC 2.7.1.145, 2.7.1.21
   ATP + Deoxyuridine -> H+ + ADP + dUMP  (cytosol)
   Genes: 545696.5.peg.680

34. deoxyuridine phosphorylase, EC 2.4.2.1, 2.4.2.2, 2.4.2.3
   phosphate + Deoxyuridine <-> 2-Deoxy-D-ribose 1-phosphate + uracil  (cytosol)
   Genes: 545696.5.peg.2454 or 545696.5.peg.3433

35. Guanosine ribohydrolase, EC 3.2.2.1, 3.2.2.8
   H2O + Guanosine -> D-ribose + Guanine  (cytosol)
   Genes: 545696.5.peg.1417

36. IMP dehydrogenase, EC 1.1.1.205
   H2O + NAD+ + IMP -> H+ + NADH + Xanthosine 5'-phosphate  (cytosol)
   Genes: 545696.5.peg.2964

37. GMP synthase, EC 6.3.5.2
   H2O + ATP + L-glutamine + Xanthosine 5'-phosphate -> 2 H+ + L-glutamate(1-) + AMP + Diphosphate + GMP  (cytosol)
   Genes: 545696.5.peg.2963 or 545696.5.peg.3159

38. guanylate kinase (GMP:ATP), EC 2.7.4.8
   ATP + GMP <-> ADP + GDP  (cytosol)
   Genes: 545696.5.peg.2574 or 545696.5.peg.29

39. guanylate kinase (GMPdATP), EC 2.7.4.8
   dATP + GMP <-> GDP + dADP  (cytosol)
   Genes: 545696.5.peg.2574 or 545696.5.peg.29

40. adenylate kinase (dATP)
   AMP + dATP <-> ADP + dADP  (cytosol)
   Genes: 545696.5.peg.1169

41. Nucleoside-diphosphate kinase (ATP:dADP), EC 2.7.4.6
   ATP + dADP <-> ADP + dATP  (cytosol)

42. ATP:AMP phosphotransferase Purine metabolism EC:2.7.4.11
   ATP + dAMP(2-) <-> ADP + dADP  (cytosol)
   Genes: 545696.5.peg.1169

43. Inosine hydrolase, EC 3.2.2.1, 3.2.2.2, 3.2.2.8
   H2O + Inosine -> Hypoxanthine + D-ribose  (cytosol)
   Genes: 545696.5.peg.1417

44. nucleoside-diphosphate kinase (ATP:GDP), EC 2.7.4.6
   ATP + GDP <-> ADP + GTP  (cytosol)

45. purine-nucleoside phosphorylase (Adenosine), EC 2.4.2.1
   phosphate + Adenosine <-> Adenine + alpha-D-Ribose 1-phosphate  (cytosol)
   Genes: 545696.5.peg.2454 or 545696.5.peg.3433

46. adenine deaminase, EC 3.5.4.2
   H+ + H2O + Adenine -> Ammonium + Hypoxanthine  (cytosol)
   Genes: 545696.5.peg.329

47. purine-nucleoside phosphorylase (Xanthosine), EC 2.4.2.-, 2.4.2.1
   phosphate + xanthosine <-> alpha-D-Ribose 1-phosphate + Xanthine  (cytosol)
   Genes: 545696.5.peg.2454 or 545696.5.peg.3433

48. ribonucleoside-diphosphate reductase (ADP), EC 1.17.4.1
   ADP + Reduced thioredoxin -> H2O + dADP + Oxidized thioredoxin  (cytosol)
   Genes: 545696.5.peg.603 and 545696.5.peg.604

49. ribonucleoside-diphosphate reductase (GDP), EC 1.17.4.1
   GDP + Reduced thioredoxin -> H2O + dGDP + Oxidized thioredoxin  (cytosol)
   Genes: 545696.5.peg.603 and 545696.5.peg.604

50. ribonucleoside-diphosphate reductase (UDP), EC 1.17.4.1
   Reduced thioredoxin + UDP -> H2O + dUDP + Oxidized thioredoxin  (cytosol)
   Genes: 545696.5.peg.603 and 545696.5.peg.604

51. ribonucleoside-triphosphate reductase (ATP), EC 1.17.4.2
   ATP + Reduced thioredoxin -> H2O + dATP + Oxidized thioredoxin  (cytosol)
   Genes: 545696.5.peg.2177 or 545696.5.peg.3392

52. ribonucleoside-triphosphate reductase (GTP), EC 1.17.4.2
   GTP + Reduced thioredoxin -> H2O + dGTP + Oxidized thioredoxin  (cytosol)
   Genes: 545696.5.peg.2177 or 545696.5.peg.3392

53. thymidine kinase (ATP:thymidine), EC 2.7.1.145, 2.7.1.21
   ATP + Thymidine -> H+ + ADP + dTMP  (cytosol)
   Genes: 545696.5.peg.680

54. dTMP kinase, EC 2.7.4.12, 2.7.4.13, 2.7.4.9
   ATP + dTMP -> ADP + dTDP  (cytosol)
   Genes: 545696.5.peg.2338

55. adenylate kinase (dTTP)
   AMP + dTTP <-> ADP + dTDP  (cytosol)
   Genes: 545696.5.peg.1169

56. nucleoside-diphosphate kinase (ATP:dTDP), EC 2.7.4.6
   ATP + dTDP <-> ADP + dTTP  (cytosol)

57. UMP kinase, EC 2.7.4.14, 2.7.4.22, 2.7.4.4
   UMP + ATP <-> ADP + UDP  (cytosol)
   Genes: 545696.5.peg.2501

58. Xanthosine hydrolase, EC 3.2.2.1
   H2O + xanthosine -> D-ribose + Xanthine  (cytosol)
   Genes: 545696.5.peg.1417

59. ITPcytidine 5-phosphotransferase
   Cytidine + ITP(3-) -> H+ + CMP + IDP(3-)  (cytosol)
   Genes: 545696.5.peg.1463 or 545696.5.peg.3115 or 545696.5.peg.3372

60. nucleoside-diphosphate kinase (ATP:IDP), EC 2.7.4.6
   ATP + IDP(3-) <-> ADP + ITP(3-)  (cytosol)

Genes: 545696.5.peg.329, 545696.5.peg.1169, 545696.5.peg.2413, 545696.5.peg.2207, 545696.5.peg.891, 545696.5.peg.2825, 545696.5.peg.237, 545696.5.peg.1991, 545696.5.peg.2859, 545696.5.peg.1463, 545696.5.peg.3115, 545696.5.peg.3372, 545696.5.peg.1219, 545696.5.peg.3375, 545696.5.peg.1402, 545696.5.peg.2574, 545696.5.peg.29, 545696.5.peg.2338, 545696.5.peg.680, 545696.5.peg.2454, 545696.5.peg.3433, 545696.5.peg.2963, 545696.5.peg.3159, 545696.5.peg.1417, 545696.5.peg.2964, 545696.5.peg.1013, 545696.5.peg.1114, 545696.5.peg.603, 545696.5.peg.604, 545696.5.peg.2177, 545696.5.peg.3392, 545696.5.peg.2501

Subsystem: Nucleotide interconversion